One subsystem of simplified_wt_putida (SBGlab/PET2PHA), a genome-scale metabolic model of Pseudomonas putida KT2440: 3 reactions and 3 genes.
The model file names no subsystems; reactions are grouped by the subsystem or pathway that their identifiers have in BiGG, VMH, KEGG or MetaCyc, so a group may be only a fragment of its pathway.

1. carboxyspermidine dehydrogenase, EC 1.5.1.43
   H + Nicotinamide adenine dinucleotide phosphate reduced + Putrescine + L Aspartate 4 semialdehyde => H2O + NADP+ + Carboxyspermidine  (cytosol)
   Genes: PP_2928

2. carboxynorspermidine decarboxylase, EC 4.1.1, 4.1.1.96
   H + Carboxyspermidine => CO2 + Spermidine  (cytosol)
   Genes: PP_2929

3. puta3, EC 1.2.1.88, 1.5.1.12
   H2O + NAD+ + L Glutamate 5 semialdehyde => 2 H + Nicotinamide adenine dinucleotide reduced + L_Glutamate  (cytosol)
   Genes: PP_4947

Subsystem: Amino Acid Metabolism